# Streptomycin biosynthesis - Acinetobacter baumannii AB307-0294
KEGG pathway abb00521
Organism: Acinetobacter baumannii AB307-0294 (Prokaryotes > Bacteria > other Gammaproteobacteria > Acinetobacter)
Genes are placed on KEGG's reference pathway by orthology. The organism may not use every step.
Class: Metabolism > Biosynthesis of other secondary metabolites

Streptomycin is an aminocyclitol-aminoglycoside antibiotic produced by Streptomyces griseus. Streptomycin consists of aminocyclitol (streptidine), 6-deoxyhexose (streptose), and N-methyl-L-glucosamine moieties, which are formed by independent biosynthetic pathways. All of the moieties are derived from D-glucose. The streptidine moiety is synthesized via myo-inositol, which is then oxidized at C-1 and transaminated to give scyllo-inosamine. After phosphorylation, the compound is transamidinated by arginine. The same procedure is repeated at the C-3 position. The streptose moiety is made from D-glucose via a dTDP-glucose pathway. The exact biosynthetic route for the N-methyl-L-glucosamine moiety is unknown, though the biosynthetic gene cluster have been proposed.

Reactions:
  D-Glucose 1-phosphate <=> D-Glucose 6-phosphate (R08639, EC 5.4.2.2). Catalysed by phosphomannomutase / phosphoglucomutase: algC_1 (ABBFA_02705).
  1D-myo-Inositol 3-phosphate => myo-Inositol. 1D-myo-Inositol 3-phosphate + H2O <=> myo-Inositol + Orthophosphate (R01187, EC 3.1.3.25). Catalysed by myo-inositol-1(or 4)-monophosphatase: suhB (ABBFA_00407).
